One subsystem of C_beijerinckii_13821 (DriesClose/Validation-PaRMMoSaHN), a genome-scale metabolic model of an organism or community that the file does not name: 41 reactions and 3 genes.

- CoA + 3-Oxoadipyl-CoA → Acetyl-CoA + Succinyl-CoA in the cytosol. Succinyl-CoA:acetyl-CoA C-acyltransferase (EC 2.3.1.9, 2.3.1.16), encoded by EGBHEG_13825 or EGBHEG_24725.
- Acetyl-CoA + Propionyl-CoA ⇌ CoA + 2-Methylacetoacetyl-CoA in the cytosol. acetyl-CoA:propanoyl-CoA 2-C-acetyltransferase (EC 2.3.1.9, 2.3.1.16), encoded by EGBHEG_13825 or EGBHEG_24725.
- Acetyl-CoA + Butyryl-CoA ⇌ CoA + 3-Oxohexanoyl-CoA in the cytosol. butanoyl-CoA:acetyl-CoA C-butanoyltransferase (EC 2.3.1.9, 2.3.1.16), encoded by EGBHEG_13825 or EGBHEG_24725.
- Acetyl-CoA + Octanoyl-CoA ⇌ CoA + 3-Oxodecanoyl-CoA in the cytosol. Octanoyl-CoA:acetyl-CoA C-acyltransferase (EC 2.3.1.9, 2.3.1.16), encoded by EGBHEG_13825 or EGBHEG_24725.
- Acetyl-CoA + Myristoyl-CoA ⇌ CoA + 3-Oxopalmitoyl-CoA in the cytosol. myristoyl-CoA:acetylCoA C-myristoyltransferase (EC 2.3.1.9, 2.3.1.16), encoded by EGBHEG_13825 or EGBHEG_24725.
- Acetyl-CoA + Decanoyl-CoA ⇌ CoA + 3-Oxododecanoyl-CoA in the cytosol. Decanoyl-CoA:acetyl-CoA C-acyltransferase (EC 2.3.1.9, 2.3.1.16), encoded by EGBHEG_13825 or EGBHEG_24725.
- Acetyl-CoA + Hexanoyl-CoA ⇌ CoA + 3-Oxooctanoyl-CoA in the cytosol. Hexanoyl-CoA:acetyl-CoA C-acyltransferase (EC 2.3.1.9, 2.3.1.16), encoded by EGBHEG_13825 or EGBHEG_24725.
- CoA + Benzoyl acetyl-CoA ⇌ H+ + Acetyl-CoA + Benzoyl-CoA in the cytosol. rxn03796 (EC 2.3.1.9, 2.3.1.16), encoded by EGBHEG_13825 or EGBHEG_24725.
- Acetyl-CoA + Acyl-CoA ⇌ CoA + 3-Oxoacyl-CoA in the cytosol. Acyl-CoA:acetyl-CoA C-acyltransferase (EC 2.3.1.9, 2.3.1.16), encoded by EGBHEG_13825 or EGBHEG_24725.
- Acetyl-CoA + Lauroyl-CoA ⇌ CoA + 3-Oxotetradecanoyl-CoA in the cytosol. Lauroyl-CoA:acetyl-CoA C-acyltransferase (EC 2.3.1.9, 2.3.1.16), encoded by EGBHEG_13825 or EGBHEG_24725.
- Acetyl-CoA + OPC6-CoA ⇌ CoA + 3-Oxo-OPC8-CoA in the cytosol. rxn07681 (EC 2.3.1.9, 2.3.1.16), encoded by EGBHEG_13825 or EGBHEG_24725.
- Acetyl-CoA + OPC4-CoA ⇌ CoA + 3-Oxo-OPC6-CoA in the cytosol. rxn07685 (EC 2.3.1.9, 2.3.1.16), encoded by EGBHEG_13825 or EGBHEG_24725.
- Acetyl-CoA + (+)-7-Isojasmonic acid CoA ⇌ CoA + 3-Oxo-OPC4-CoA in the cytosol. rxn07689 (EC 2.3.1.9, 2.3.1.16), encoded by EGBHEG_13825 or EGBHEG_24725.
- Acetyl-CoA + (4Z,7Z,10Z,13Z,16Z,19Z)-Docosahexaenoyl-CoA ⇌ CoA + (6Z,9Z,12Z,15Z,18Z,21Z)-3-Oxotetracosahexa-6,9,12,15,18,21-enoyl-CoA in the cytosol. rxn07727 (EC 2.3.1.9, 2.3.1.16), encoded by EGBHEG_13825 or EGBHEG_24725.
- Acetyl-CoA + (4Z,7Z,10Z,13Z,16Z)-Docosapentaenoyl-CoA ⇌ CoA + (6Z,9Z,12Z,15Z,18Z)-3-Oxotetracosapenta-6,9,12,15,18-enoyl-CoA in the cytosol. rxn07743 (EC 2.3.1.9, 2.3.1.16), encoded by EGBHEG_13825 or EGBHEG_24725.
- CoA + 7-Methyl-3-oxo-6-octenoyl-CoA ⇌ Acetyl-CoA + 5-Methylhex-4-enoyl-CoA in the cytosol. 7-methyl-3-oxo-6-octenoyl-CoA:acetyl-CoA C-acyltransferase (EC 2.3.1.9, 2.3.1.16), encoded by EGBHEG_13825 or EGBHEG_24725.
- CoA + 5-Methyl-3-oxo-4-hexenoyl-CoA ⇌ H+ + Acetyl-CoA + Dimethylacryloyl-CoA in the cytosol. 3-methylcrotonyl-CoA:acetyl-CoA C-acyltransferase (EC 2.3.1.9, 2.3.1.16), encoded by EGBHEG_13825 or EGBHEG_24725.
- 3-Hydroxyisovaleryl-CoA ⇌ H2O + H+ + Dimethylacryloyl-CoA in the cytosol. 3-Hydroxyisopentyl-CoA hydro-lyase (EC 4.2.1.17), encoded by EGBHEG_23555.
- 3-Hydroxypropanoyl-CoA ⇌ H2O + Acrylyl-CoA in the cytosol. 3-Hydroxypropionyl-CoA hydro-lyase (EC 4.2.1.116), encoded by EGBHEG_23555.
- (S)-3-Hydroxydodecanoyl-CoA ⇌ H2O + (2E)-Dodecenoyl-CoA in the cytosol. (S)-3-Hydroxydodecanoyl-CoA hydro-lyase (EC 4.2.1.74), encoded by EGBHEG_23555.
- 2-methyl-3-hydroxy-butyryl-CoA ⇌ H2O + Tiglyl-CoA in the cytosol. (2S,3S)-3-Hydroxy-2-methylbutanoyl-CoA hydro-liase (EC 4.2.1.17), encoded by EGBHEG_23555.
- H2O + H+ + Tiglyl-CoA ⇌ 3-Hydroxy-2-methyl-butyryl-CoA in the cytosol. Enoyl-CoA-hydratase-1 (EC 4.2.1.17), encoded by EGBHEG_23555.
- H2O + Methacrylyl-CoA ⇌ (S)-3-Hydroxyisobutyryl-CoA in the cytosol. (S)-3-Hydroxyisobutyryl-CoA hydro-lyase (EC 4.2.1.17), encoded by EGBHEG_23555.
- (S)-3-Hydroxyhexadecanoyl-CoA ⇌ H2O + (2E)-Hexadecenoyl-CoA in the cytosol. (S)-3-Hydroxyhexadecanoyl-CoA hydro-lyase (EC 4.2.1.74), encoded by EGBHEG_23555.
- (S)-3-Hydroxytetradecanoyl-CoA ⇌ H2O + (2E)-Tetradecenoyl-CoA in the cytosol. (S)-3-Hydroxytetradecanoyl-CoA hydro-lyase (EC 4.2.1.74), encoded by EGBHEG_23555.
- (S)-Hydroxydecanoyl-CoA ⇌ H2O + (2E)-Decenoyl-CoA in the cytosol. (S)-Hydroxydecanoyl-CoA hydro-lyase (EC 4.2.1.74), encoded by EGBHEG_23555.
- (S)-Hydroxyoctanoyl-CoA ⇌ H2O + (2E)-Octenoyl-CoA in the cytosol. (S)-Hydroxyoctanoyl-CoA hydro-lyase (EC 4.2.1.74), encoded by EGBHEG_23555.
- (S)-Hydroxyhexanoyl-CoA ⇌ H2O + (2E)-Hexenoyl-CoA in the cytosol. (S)-Hydroxyhexanoyl-CoA hydro-lyase (EC 4.2.1.74), encoded by EGBHEG_23555.
- CoA + 3alpha,7alpha-Dihydroxy-5beta-24-oxocholestanoyl-CoA → Propionyl-CoA + Chenodeoxyglycocholoyl-CoA in the cytosol. acetyl-CoA C-acyltransferase, putative / 3-ketoacyl-CoA thiolase, putative (EC 2.3.1.9, 2.3.1.16), encoded by EGBHEG_13825 or EGBHEG_24725.
- H2O + cis-2-Methyl-5-isopropylhexa-2,5-dienoyl-CoA ⇌ 3-Hydroxy-2,6-dimethyl-5-methylene-heptanoyl-CoA in the cytosol. cis-2-Methyl-5-isopropylhexa-2,5-dienoyl-CoA hydro-lyase (EC 4.2.1.17), encoded by EGBHEG_23555.
- H2O + trans-2-Methyl-5-isopropylhexa-2,5-dienoyl-CoA ⇌ 3-Hydroxy-2,6-dimethyl-5-methylene-heptanoyl-CoA in the cytosol. trans-2-Methyl-5-isopropylhexa-2,5-dienoyl-CoA hydro-lyase (EC 4.2.1.17), encoded by EGBHEG_23555.
- H2O + 5-Carboxy-2-pentenoyl-CoA ⇌ H+ + (3S)-3-Hydroxyadipyl-CoA in the cytosol. (3S)-3-hydroxyacyl-CoA hydro-lyase (EC 4.2.1.17), encoded by EGBHEG_23555.
- (S)-3-Hydroxyacyl-CoA ⇌ H2O + trans-2-Enoyl-CoA in the cytosol. (3S)-3-Hydroxyacyl-CoA hydro-lyase (EC 4.2.1.74), encoded by EGBHEG_23555.
- (R)-3-Hydroxyacyl-CoA ⇌ H2O + cis-2,3-Dehydroacyl-CoA in the cytosol. (3R)-3-Hydroxyacyl-CoA hydro-lyase (EC 4.2.1.17), encoded by EGBHEG_23555.
- 3-Hydroxy-OPC8-CoA ⇌ H2O + trans-2-Enoyl-OPC8-CoA in the cytosol. rxn07679 (EC 4.2.1.74), encoded by EGBHEG_23555.
- 3-Hydroxy-OPC6-CoA ⇌ H2O + trans-2-Enoyl-OPC6-CoA in the cytosol. rxn07683 (EC 4.2.1.74), encoded by EGBHEG_23555.
- 3-Hydroxy-OPC4-CoA ⇌ H2O + trans-2-Enoyl-OPC4-CoA in the cytosol. rxn07687 (EC 4.2.1.74), encoded by EGBHEG_23555.
- H2O + (2E)-5-Methylhexa-2,4-dienoyl-CoA ⇌ 3-Hydroxy-5-methylhex-4-enoyl-CoA in the cytosol. 3-hydroxy-5-methylhex-4-enoyl-CoA hydro-lyase (EC 4.2.1.17), encoded by EGBHEG_23555.
- (S)-3-Hydroxyoctadecanoyl-CoA ⇌ H2O + (2E)-Octadecenoyl-CoA in the cytosol. 3-hydroxyacyl-CoA dehydratase (3-hydroxyoctadecanoyl-CoA) (EC 4.2.1.17), encoded by EGBHEG_23555.
- CoA + 3-Oxostearoyl-CoA → H+ + Acetyl-CoA + Palmitoyl-CoA in the cytosol. 3-ketoacyl-CoA thiolase (EC 2.3.1.9, 2.3.1.16), encoded by EGBHEG_13825 or EGBHEG_24725.
- H2O + H+ + Methacrylyl-CoA ⇌ 3-Hydroxyisobutyryl-CoA in the cytosol. Enoyl-CoA hydratase (EC 4.2.1.17), encoded by EGBHEG_23555.

Subsystem: docosahexaenoate biosynthesis III (6-desaturase, mammals)